One subsystem of AGORA2 Klebsiella pneumoniae subsp pneumoniae KPNIH19, a genome-scale metabolic model of Klebsiella pneumoniae subsp pneumoniae KPNIH19, version 2.01: 39 reactions and 38 genes.
Reactions are grouped by the subsystem they have in other AGORA2 strains.

1. R07384
   CMP + 2 proton + Plasmenylethanolamine <=> 1-Alkenyl-2-acylglycerol + CDP-ethanolamine(1-)  (cytoplasm)
   Genes: WP_002888562.1 or KPNIH19_RS20135

2. Ethanolamine ammonia-lyase, EC 4.3.1.7
   Ethanolamine => Acetaldehyde + Ammonium  (cytoplasm)
   Genes: KPNIH19_RS25545 or KPNIH19_RS14510 or KPNIH19_RS25540 or WP_004150804.1 or KPNIH19_RS11000

3. Ethanolamine phosphorylase, EC 4.99.1.-
   Ethanolamine + hydrogenphosphate => (2-Aminoethyl)phosphonate + Hydrogen peroxide  (cytoplasm)
   Genes: KPNIH19_RS24145

4. glucosamine-1-phosphate N-acetyltransferase, EC 2.3.1.157
   Acetyl-CoA + D-Glucosamine 1-phosphate => N-Acetyl-D-glucosamine 1-phosphate + Coenzyme A + proton  (cytoplasm)
   Genes: 1128953.3.4149_5_4.peg

5. glutamine synthetase (uaaAgld), EC 6.3.1.2
   ATP + Ammonium + Undecaprenyl-diphospho-N-acetylmuramoyl-(N-acetylglucosamine)-L-alanyl-D-glutamyl-L-lysyl-D-alanyl-D-alanine => ADP + proton + hydrogenphosphate + Undecaprenyl-diphospho-N-acetylmuramoyl-(N-acetylglucosamine)-L-alanyl-D-glutaminyl-L-lysyl-D-alanyl-D-alanine  (cytoplasm)
   Genes: KPNIH19_RS14205

6. Hexadecanoyl(palmitoyl)-glycerol-3-phosphate O-acyltransferase
   Glycerol 3-phosphate + fa6coa,Iso-C16:0 CoA Isohexadecanoyl-CoA <=> 1-hexadecanoyl-sn-glycerol 3-phosphate + Coenzyme A  (cytoplasm)
   Genes: KPNIH19_RS16670 or WP_002916866.1 or (KPNIH19_RS11215 and KPNIH19_RS10530)

7. phosphoglucosamine mutase, EC 5.4.2.10
   D-Glucosamine 1-phosphate <=> D-Glucosamine 6-phosphate  (cytoplasm)
   Genes: 1128953.3.2344_3.peg

8. Stearoyl-glycerol-3-phosphate O-acyltransferase
   Glycerol 3-phosphate + Stearoyl-CoA (n-C18:0CoA) => 1-octadecanoyl-sn-glycerol 3-phosphate + Coenzyme A  (cytoplasm)
   Genes: KPNIH19_RS16670 or WP_002916866.1 or (KPNIH19_RS10530 and KPNIH19_RS11215)

9. Tetradecanoyl-CoA(myristoyl)-glycerol-3-phosphate O-acyltransferase
   Glycerol 3-phosphate + Tetradecanoyl-CoA (n-C14:0CoA) <=> 1-tetradecanoyl-sn-glycerol 3-phosphate + Coenzyme A  (cytoplasm)
   Genes: KPNIH19_RS16670 or WP_002916866.1 or (KPNIH19_RS10530 and KPNIH19_RS11215)

10. dTDP-4-amino-4,6-dideoxy-D-glucose transaminase, EC 2.6.1.59
   dTDP-4-dehydro-6-deoxy-alpha-D-glucose(2-) + L-glutamate => 2-Oxoglutarate + dTDP-4-amino-4,6-dideoxy-D-galactose  (cytoplasm)
   Genes: KPNIH19_RS08690

11. dTDP-4-amino-4,6-dideoxy-D-glucose acetyltransferase, EC 2.3.1.210
   Acetyl-CoA + dTDP-4-amino-4,6-dideoxy-D-galactose => Coenzyme A + dTDP-4-acetamido-4,6-dideoxy-D-galactose + proton  (cytoplasm)
   Genes: KPNIH19_RS08695

12. DTDP-4-Dehydrorhamnose 3, 5-Epimerase, EC 5.1.3.13
   dTDP-4-dehydro-6-deoxy-alpha-D-glucose(2-) => dTDP-4-dehydro-6-deoxy-L-mannose(2-)  (cytoplasm)
   Genes: WP_004152484.1 or KPNIH19_RS19535

13. myristoyl-lipoteichoic acid synthesis (n=24), linked, N-acetylglucosamine substituted, EC 2.7.8.-
   Myristoyllipoteichoic acid (n=24), linked, unsubstituted + 24 UDP-N-acetyl-alpha-D-glucosamine(2-) <=> 24 proton + Myristoyllipoteichoic acid (n=24), linked, N-acetyl-D-glucosamine + 24 UDP  (cytoplasm)
   Genes: KPNIH19_RS24410 or KPNIH19_RS08725

14. palmitoyl-lipoteichoic acid synthesis (n=24), linked, N-acetylglucosamine substituted, EC 2.7.8.-
   Palmitoyllipoteichoic acid (n=24), linked, unsubstituted + 24 UDP-N-acetyl-alpha-D-glucosamine(2-) <=> 24 proton + Palmitoyllipoteichoic acid (n=24), linked, N-acetyl-D-glucosamine + 24 UDP  (cytoplasm)
   Genes: KPNIH19_RS08725 or KPNIH19_RS24410

15. stearoyl-lipoteichoic acid synthesis (n=24), linked, N-acetylglucosamine substituted, EC 2.7.8.-
   Stearoyllipoteichoic acid (n=24), linked, unsubstituted + 24 UDP-N-acetyl-alpha-D-glucosamine(2-) <=> 24 proton + Stearoyllipoteichoic acid (n=24), linked, N-acetyl-D-glucosamine + 24 UDP  (cytoplasm)
   Genes: KPNIH19_RS08725 or KPNIH19_RS24410

16. anteisopentadecanoyl-lipoteichoic acid synthesis (n=24), linked, N-acetylglucosamine substituted, EC 2.7.8.-
   Anteisopentadecanoyllipoteichoic acid (n=24), linked, unsubstituted + 24 UDP-N-acetyl-alpha-D-glucosamine(2-) <=> Anteisopentadecanoyllipoteichoic acid (n=24), linked, N-acetyl-D-glucosamine + 24 proton + 24 UDP  (cytoplasm)
   Genes: KPNIH19_RS08725 or KPNIH19_RS24410

17. anteisoheptadecanoyl-lipoteichoic acid synthesis (n=24), linked, N-acetylglucosamine substituted, EC 2.7.8.-
   Anteisoheptadecanoyllipoteichoic acid (n=24), linked, unsubstituted + 24 UDP-N-acetyl-alpha-D-glucosamine(2-) <=> Anteisoheptadecanoyllipoteichoic acid (n=24), linked, N-acetyl-D-glucosamine + 24 proton + 24 UDP  (cytoplasm)
   Genes: KPNIH19_RS08725 or KPNIH19_RS24410

18. isotetradecanoyl-lipoteichoic acid synthesis (n=24), linked, N-acetylglucosamine substituted, EC 2.7.8.-
   Isotetradecanoyllipoteichoic acid (n=24), linked, unsubstituted + 24 UDP-N-acetyl-alpha-D-glucosamine(2-) <=> 24 proton + Isotetradecanoyllipoteichoic acid (n=24), linked, N-acetyl-D-glucosamine + 24 UDP  (cytoplasm)
   Genes: KPNIH19_RS24410 or KPNIH19_RS08725

19. isopentadecanoyl-lipoteichoic acid synthesis (n=24), linked, N-acetylglucosamine substituted, EC 2.7.8.-
   Isopentadecanoyllipoteichoic acid (n=24), linked, unsubstituted + 24 UDP-N-acetyl-alpha-D-glucosamine(2-) <=> 24 proton + Isopentadecanoyllipoteichoic acid (n=24), linked, N-acetyl-D-glucosamine + 24 UDP  (cytoplasm)
   Genes: KPNIH19_RS08725 or KPNIH19_RS24410

20. isohexadecanoyl-lipoteichoic acid synthesis (n=24), linked, N-acetylglucosamine substituted, EC 2.7.8.-
   Isohexadecanoyllipoteichoic acid (n=24), linked, unsubstituted + 24 UDP-N-acetyl-alpha-D-glucosamine(2-) <=> 24 proton + Isohexadecanoyllipoteichoic acid (n=24), linked, N-acetyl-D-glucosamine + 24 UDP  (cytoplasm)
   Genes: KPNIH19_RS24410 or KPNIH19_RS08725

21. isoheptadecanoyl-lipoteichoic acid synthesis (n=24), linked, N-acetylglucosamine substituted, EC 2.7.8.-
   Isoheptadecanoyllipoteichoic acid (n=24), linked, unsubstituted + 24 UDP-N-acetyl-alpha-D-glucosamine(2-) <=> 24 proton + Isoheptadecanoyllipoteichoic acid (n=24), linked, N-acetyl-D-glucosamine + 24 UDP  (cytoplasm)
   Genes: KPNIH19_RS24410 or KPNIH19_RS08725

22. UDP-N-acetylenolpyruvoylglucosamine reductase, EC 1.1.1.158
   proton + Nicotinamide adenine dinucleotide phosphate - reduced + UDP-N-acetyl-3-O-(1-carboxyvinyl)-D-glucosamine => Nicotinamide adenine dinucleotide phosphate + UDP-N-acetylmuramate  (cytoplasm)
   Genes: KPNIH19_RS00900 or WP_002883510.1

23. UDP-N-acetylmuramoyl-L-alanine synthetase, EC 6.3.2.8
   L-alanine + ATP + UDP-N-acetylmuramate => ADP + proton + hydrogenphosphate + UDP-N-acetylmuramoyl-L-alanine  (cytoplasm)
   Genes: WP_050544382.1 or WP_002903703.1

24. UDP-N-acetylmuramoyl-L-alanyl-D-glutamate synthetase, EC 6.3.2.9
   ATP + D-Glutamate + UDP-N-acetylmuramoyl-L-alanine => ADP + proton + hydrogenphosphate + UDP-N-acetylmuramoyl-L-alanyl-D-glutamate  (cytoplasm)
   Genes: KPNIH19_RS20140

25. UDP-N-acetylmuramoyl-L-alanyl-D-glutamate:L-lysine ligase
   ATP + L-lysine + UDP-N-acetylmuramoyl-L-alanyl-D-glutamate <=> ADP + proton + hydrogenphosphate + UDP-N-acetylmuramoyl-L-alanyl-alpha-D-glutamyl-L-lysine  (cytoplasm)
   Genes: WP_002916490.1 or KPNIH19_RS18670

26. UDP-N-acetylmuramoyl-L-alanyl-D-glutamyl-meso-2,6-diaminopimelate synthetase, EC 6.3.2.13
   meso-2,6-Diaminoheptanedioate + ATP + UDP-N-acetylmuramoyl-L-alanyl-D-glutamate => ADP + proton + hydrogenphosphate + UDP-N-acetylmuramoyl-L-alanyl-D-gamma-glutamyl-meso-2,6-diaminopimelate  (cytoplasm)
   Genes: KPNIH19_RS20125

27. UDP-N-acetylmuramoyl-L-alanyl-D-glutamyl-meso-2,6-diaminopimeloyl-D-alanyl-D-alanine synthetase, EC 6.3.2.15
   D-Alanyl-D-alanine + ATP + UDP-N-acetylmuramoyl-L-alanyl-D-gamma-glutamyl-meso-2,6-diaminopimelate => ADP + proton + hydrogenphosphate + UDP-N-acetylmuramoyl-L-alanyl-D-glutamyl-meso-2,6-diaminopimeloyl-D-alanyl-D-alanine  (cytoplasm)

28. phospho-N-acetylmuramoyl-pentapeptide-transferase (meso-2,6-diaminopimelate), EC 2.7.8.13
   Undecaprenyl phosphate + UDP-N-acetylmuramoyl-L-alanyl-D-glutamyl-meso-2,6-diaminopimeloyl-D-alanyl-D-alanine => Undecaprenyl-diphospho-N-acetylmuramoyl-L-alanyl-D-glutamyl-meso-2,6-diaminopimeloyl-D-alanyl-D-alanine + UMP  (cytoplasm)
   Genes: KPNIH19_RS20135 or WP_002888562.1

29. UDP-N-acetylglucosamine-N-acetylmuramyl-(pentapeptide)pyrophosphoryl-undecaprenol N-acetylglucosamine transferase, EC 2.4.1.227
   UDP-N-acetyl-alpha-D-glucosamine(2-) + Undecaprenyl-diphospho-N-acetylmuramoyl-L-alanyl-D-glutamyl-meso-2,6-diaminopimeloyl-D-alanyl-D-alanine => proton + Undecaprenyl-diphospho-N-acetylmuramoyl-(N-acetylglucosamine)-L-ala-D-glu-meso-2,6-diaminopimeloyl-D-ala-D-ala + UDP  (cytoplasm)
   Genes: KPNIH19_RS20150 or WP_002888566.1

30. glutamine synthetase (uaagmda), EC 6.3.1.2
   ATP + Ammonium + Undecaprenyl-diphospho-N-acetylmuramoyl-(N-acetylglucosamine)-L-ala-D-glu-meso-2,6-diaminopimeloyl-D-ala-D-ala => ADP + proton + hydrogenphosphate + Undecaprenyl-diphospho-N-acetylmuramoyl-(N-acetylglucosamine)-L-alanyl-D-glutaminyl-meso-2,6-diaminopimeloyl-D-alanyl-D-alanine  (cytoplasm)
   Genes: KPNIH19_RS14205

31. Peptidoglycan subunit synthesis
   Peptidoglycan polymer (n-1 subunits) + proton + Undecaprenyl-diphospho-N-acetylmuramoyl-(N-acetylglucosamine)-L-ala-D-glu-meso-2,6-diaminopimeloyl-D-ala-D-ala => Peptidoglycan polymer (n subunits) + Carbon dioxide + Undecaprenyl diphosphate  (cytoplasm)
   Genes: KPNIH19_RS12685 or KPNIH19_RS21470

32. undecaprenyl-diphosphatase, EC 3.6.1.27
   Water + Undecaprenyl diphosphate => proton + hydrogenphosphate + Undecaprenyl phosphate  (cytoplasm)
   Genes: WP_004144532.1 or WP_004141974.1 or KPNIH19_RS10540

33. UDP-N-acetylglucosamine:undecaprenylphosphate N-acetylglucosamine -1-phosphate transferase, EC 2.7.8.33
   UDP-N-acetyl-alpha-D-glucosamine(2-) + Undecaprenyl phosphate => UMP + Undecaprenyl diphospho N-acetyl-glucosamine  (cytoplasm)
   Genes: KPNIH19_RS24410 or KPNIH19_RS08725

34. phospho-N-acetylmuramoyl-pentapeptide-transferase (gamma-glutamate), EC 2.7.8.13
   UDP-N-acetylmuramoyl-L-alanyl-gamma-D-glutamyl-L-lysyl-D-alanyl-D-alanine + Undecaprenyl phosphate => Undecaprenyl-diphospho-N-acetylmuramoyl-L-alanyl-gamma-D-glutamyl-L-lysyl-D-alanyl-D-alanine + UMP  (cytoplasm)
   Genes: KPNIH19_RS20135 or WP_002888562.1

35. UDP-N-acetylglucosamine-N-acetylmuramyl-(pentapeptide)pyrophosphoryl-undecaprenol N-acetylglucosamine transferase, EC 2.4.1.227
   Undecaprenyl-diphospho-N-acetylmuramoyl-L-alanyl-gamma-D-glutamyl-L-lysyl-D-alanyl-D-alanine + UDP-N-acetyl-alpha-D-glucosamine(2-) => proton + Undecaprenyl-diphospho-N-acetylmuramoyl-(N-acetylglucosamine)-L-alanyl-gamma-D-glutamyl-L-lysyl-D-alanyl-D-alanine + UDP  (cytoplasm)
   Genes: WP_002888566.1 or KPNIH19_RS20150

36. glutamine synthetase (uaaGgla), EC 6.3.1.2
   ATP + Ammonium + Undecaprenyl-diphospho-N-acetylmuramoyl-(N-acetylglucosamine)-L-alanyl-gamma-D-glutamyl-L-lysyl-D-alanyl-D-alanine => ADP + proton + hydrogenphosphate + Undecaprenyl-diphospho-N-acetylmuramoyl-(N-acetylglucosamine)-L-alanyl-D-isoglutaminyl-L-lysyl-D-alanyl-D-alanine  (cytoplasm)
   Genes: KPNIH19_RS14205

37. UDP-N-acetylmuramate:NADP+ oxidoreductase
   proton + Nicotinamide adenine dinucleotide - reduced + UDP-N-acetyl-3-O-(1-carboxyvinyl)-D-glucosamine => Nicotinamide adenine dinucleotide + UDP-N-acetylmuramate  (cytoplasm)
   Genes: WP_002883510.1

38. Undecaprenyl diphosphate synthase, EC 2.5.1.31
   Farnesyl diphosphate + 8 Isopentenyl diphosphate => 8 Diphosphate + Undecaprenyl diphosphate  (cytoplasm)
   Genes: KPNIH19_RS12570

39. URFGTT, EC 2.1.1.-
   2-Octaprenyl-6-methoxy-1,4-benzoquinone + S-Adenosyl-L-methionine => 2-Octaprenyl-3-methyl-6-methoxy-1,4-benzoquinone + S-Adenosyl-L-homocysteine + proton  (cytoplasm)
   Genes: 1128953.3.3956_13.peg

Subsystem: Cell wall biosynthesis